# Cardiolipin Biosynthesis CL(i-13:0/i-12:0/a-25:0/i-14:0)[rac] (SMP0431908)

Organism: Mus musculus
Category: Metabolite Pathway / Metabolic

## Description
Cardiolipin (CL) is an important component of the inner mitochondrial membrane where it constitutes about 20% of the total lipid composition. It is essential for the optimal function of numerous enzymes that are involved in mitochondrial energy metabolism (Wikipedia). Cardiolipin biosynthesis occurs mainly in the mitochondria, but there also exists an alternative synthesis route for CDP-diacylglycerol that takes place in the endoplasmic reticulum. This second route may supplement this pathway. All membrane-localized enzymes are coloured dark green in the image. First, dihydroxyacetone phosphate (or glycerone phosphate) from glycolysis is used by the cytosolic enzyme glycerol-3-phosphate dehydrogenase [NAD(+)] to synthesize sn-glycerol 3-phosphate. Second, the mitochondrial outer membrane enzyme glycerol-3-phosphate acyltransferase esterifies an acyl-group to the sn-1 position of sn-glycerol 3-phosphate to form 1-acyl-sn-glycerol 3-phosphate (lysophosphatidic acid or LPA). Third, the enzyme 1-acyl-sn-glycerol-3-phosphate acyltransferase converts LPA into phosphatidic acid (PA or 1,2-diacyl-sn-glycerol 3-phosphate) by esterifying an acyl-group to the sn-2 position of the glycerol backbone. PA is then transferred to the inner mitochondrial membrane to continue cardiolipin synthesis. Fourth, magnesium-dependent phosphatidate cytidylyltransferase catalyzes the conversion of PA into CDP-diacylglycerol. Fifth, CDP-diacylglycerol--glycerol-3-phosphate 3-phosphatidyltransferase synthesizes phosphatidylglycerophosphate (PGP). Sixth, phosphatidylglycerophosphatase and protein-tyrosine phosphatase dephosphorylates PGP to form phosphatidylglycerol (PG). Last, cardiolipin synthase catalyzes the synthesis of cardiolipin by transferring a phosphatidyl group from a second CDP-diacylglycerol to PG. It requires a divalent metal cation cofactor.

## References
PMID 3027100, PMID 3755721, PMID 3015943, PMID 1721057, PMID 16682971, PMID 16141072